Nitrogen metabolism in Bacillus infantis NRRL B-14911
Subsystem of AGORA 1.03 Bacillus infantis NRRL B-14911, a genome-scale metabolic model of Bacillus infantis NRRL B-14911. It holds 3 reactions and 2 genes.

reaction | equation | compartment | EC | gene rule | PMID
NODOx: nitric oxide dioxygenase | NADH + 2 Nitric oxide + 2 O2 => H+ + NAD+ + 2 Nitrate | cytosol | 1.14.12.17 | g.210869.CDS.2854 | -
NTRARy: nitrate reductase NADPH | H+ + NADPH + Nitrate => H2O + NADP+ + Nitrite | cytosol | - | g.210869.CDS.264 | -
NODOy: nitric oxide dioxygenase | NADPH + 2 Nitric oxide + 2 O2 => H+ + NADP+ + 2 Nitrate | cytosol | 1.14.12.17 | g.210869.CDS.2854 | -